A KEGG organism pathway
Organism: Dermacoccus abyssi (Prokaryotes > Bacteria > Actinomycetota > Dermacoccus) (part 6 of 6)
The steps and any description are KEGG's general ones. This genome's genes are matched to them by orthology.

[Further reactions]
- UDP-glucose <=> alpha,alpha'-Trehalose 6-phosphate. UDP-glucose + alpha-D-Glucose 6-phosphate <=> UDP + alpha,alpha'-Trehalose 6-phosphate (R02737, EC 2.4.1.15). Catalysed by trehalose 6-phosphate synthase: FV141_10930.
- alpha,alpha'-Trehalose 6-phosphate <=> alpha,alpha-Trehalose. alpha,alpha'-Trehalose 6-phosphate + H2O <=> alpha,alpha-Trehalose + Orthophosphate (R02778, EC 3.1.3.12). Catalysed by trehalose 6-phosphate phosphatase: otsB (FV141_10935).
- O-Succinyl-L-homoserine <=> 2-Oxobutanoate. O-Succinyl-L-homoserine + H2O <=> 2-Oxobutanoate + Succinate + Ammonia (R00999, EC 2.5.1.48). Catalysed by cystathionine gamma-synthase: FV141_08945, FV141_10310.
- O-Succinyl-L-homoserine <=> L-Homocysteine. O-Succinyl-L-homoserine + Hydrogen sulfide <=> L-Homocysteine + Succinate (R01288, EC 2.5.1.48, 2.5.1.-). Catalysed by cystathionine gamma-synthase: FV141_08945, FV141_10310; O-succinylhomoserine sulfhydrylase: FV141_08055.
- (Indol-3-yl)acetamide <=> Indole-3-acetate. (Indol-3-yl)acetamide + H2O <=> Indole-3-acetate + Ammonia (R03096, EC 3.5.1.4). Catalysed by amidase: FV141_00475.
- 3-Hydroxyanthranilate <=> Cinnavalininate. 2 3-Hydroxyanthranilate + 4 Oxygen <=> Cinnavalininate + 2 Superoxide + 2 Hydrogen peroxide + 2 H+ (R02670, EC 1.11.1.6). Catalysed by catalase: FV141_01660, FV141_13075.
- Nicotinate D-ribonucleotide <=> Nicotinate. Nicotinate D-ribonucleotide + Diphosphate + ADP + Orthophosphate <=> Nicotinate + 5-Phospho-alpha-D-ribose 1-diphosphate + ATP + H2O + H+ (R01724, EC 6.3.4.21). Catalysed by nicotinate phosphoribosyltransferase: FV141_09015.
- Nicotinate <=> Nicotinamide. Nicotinamide + H2O <=> Nicotinate + Ammonia (R01268, EC 3.5.1.19). Catalysed by nicotinamidase/pyrazinamidase: FV141_09020.
- Nicotinate D-ribonucleotide <=> Deamino-NAD+. Deamino-NAD+ + H2O <=> AMP + Nicotinate D-ribonucleotide (R03004, EC 3.6.1.22). Catalysed by NAD+ diphosphatase: nudC (FV141_03915).
- Nicotinate D-ribonucleotide <=> Nicotinate D-ribonucleoside. Nicotinate D-ribonucleotide + H2O <=> Nicotinate D-ribonucleoside + Orthophosphate (R03346, EC 3.1.3.5). Catalysed by 5'-nucleotidase: FV141_02170; 5'-nucleotidase: FV141_09975.
- Nicotinate D-ribonucleoside <=> Nicotinate. Nicotinate D-ribonucleoside + Orthophosphate <=> Nicotinate + alpha-D-Ribose 1-phosphate + H+ (R02295, EC 2.4.2.1). Catalysed by purine-nucleoside phosphorylase: FV141_09640, FV141_13830.
- NAD+ <=> NADP+. ATP + NAD+ <=> ADP + NADP+ (R00104, EC 2.7.1.23). Catalysed by NAD+ kinase: FV141_07735.
- NAD+ <=> Nicotinamide. NAD+ + Histone N6-acetyl-L-lysine + H2O <=> Nicotinamide + Histone-L-lysine + O-Acetyl-ADP-ribose + H+ (R10633, EC 2.3.1.286). Catalysed by NAD-dependent protein deacetylase/lipoamidase: FV141_03555.
- NAD+ <=> Nicotinamide. NAD+ + Protein N6-acetyl-L-lysine + H2O <=> Nicotinamide + Protein lysine + O-Acetyl-ADP-ribose + H+ (R10634, EC 2.3.1.286). Catalysed by NAD-dependent protein deacetylase/lipoamidase: FV141_03555.
- dGDP <=> dGTP. dGTP + Pyruvate <=> dGDP + Phosphoenolpyruvate (R01858, EC 2.7.1.40). Catalysed by pyruvate kinase: pyk.
- dGDP <=> dGMP. ATP + dGMP <=> ADP + dGDP (R02090, EC 2.7.4.8). Catalysed by guanylate kinase: FV141_07520.
- dCDP <=> dCMP. ATP + dCMP <=> ADP + dCDP (R01665, EC 2.7.4.25). Catalysed by CMP/dCMP kinase: cmk.
- Links Enzyme N6-(lipoyl)lysine + 4-Methyl-2-oxopentanoate and [Dihydrolipoyllysine-residue (2-methylpropanoyl)transferase] S-(3-methylbutanoyl)dihydrolipoyllysine. 4-Methyl-2-oxopentanoate + Enzyme N6-(lipoyl)lysine <=> [Dihydrolipoyllysine-residue (2-methylpropanoyl)transferase] S-(3-methylbutanoyl)dihydrolipoyllysine + CO2 (R01702, EC 1.2.4.4). Catalysed by 2-oxoisovalerate dehydrogenase E1 component subunit alpha: FV141_01435; 2-oxoisovalerate dehydrogenase E1 component subunit beta: FV141_01440.
- L-Alanine <=> D-Alanine (R00401, EC 5.1.1.1). Catalysed by alanine racemase: FV141_10225.
- Formate <=> CO2. Formate + NAD+ <=> H+ + CO2 + NADH (R00519, EC 1.17.1.9). Catalysed by formate dehydrogenase major subunit: FV141_01950, FV141_01955; formate dehydrogenase iron-sulfur subunit: FV141_01960.
- 4-Guanidinobutanamide <=> 4-Guanidinobutanoate. 4-Guanidinobutanamide + H2O <=> 4-Guanidinobutanoate + Ammonia (R03180, EC 3.5.1.4). Catalysed by amidase: FV141_00475.
- Indole <=> L-Tryptophan. L-Serine + Indole <=> L-Tryptophan + H2O (R00674, EC 4.2.1.20). Catalysed by tryptophan synthase alpha chain: FV141_07360; tryptophan synthase beta chain: trpB.
- Pyridoxal phosphate <=> Pyridoxamine phosphate. Pyridoxamine phosphate + H2O + Oxygen <=> Pyridoxal phosphate + Ammonia + Hydrogen peroxide (R00277, EC 1.4.3.5). Catalysed by pyridoxamine 5'-phosphate oxidase: pdxH.
- Pyridoxamine phosphate <=> Pyridoxamine. ATP + Pyridoxamine <=> ADP + Pyridoxamine phosphate (R02493, EC 2.7.1.35). Catalysed by pyridoxine kinase: pdxY.
- D-Gluconic acid <=> 6-Phospho-D-gluconate. ATP + D-Gluconic acid <=> ADP + 6-Phospho-D-gluconate (R01737, EC 2.7.1.12). Catalysed by gluconokinase: FV141_11855.
- O-Phospho-L-serine <=> L-Cysteine. O-Phospho-L-serine + Hydrogen sulfide <=> L-Cysteine + Orthophosphate (R07274, EC 2.5.1.47). Catalysed by cysteine synthase: cysK.
- Thymine <=> Thymidine. Thymidine + Orthophosphate <=> Thymine + 2-Deoxy-D-ribose 1-phosphate (R01570, EC 2.4.2.4). Catalysed by thymidine phosphorylase: FV141_09700.
- Thymidine <=> dTMP. ATP + Thymidine <=> ADP + dTMP (R01567, EC 2.7.1.21). Catalysed by thymidine kinase: FV141_05725.
- dTTP <=> dTMP. dTTP + H2O <=> dTMP + Diphosphate (R11323, EC 3.6.1.-). Catalysed by nucleoside triphosphate pyrophosphatase: FV141_09525.
- Thymidine <=> dTMP. dTMP + H2O <=> Thymidine + Orthophosphate (R01569, EC 3.1.3.5). Catalysed by 5'-nucleotidase: FV141_02170; 5'-nucleotidase: FV141_09975.
- 7,8-Diaminononanoate <=> 8-Amino-7-(carboxyamino)nonanoate. 7,8-Diaminononanoate + CO2 <=> 8-Amino-7-(carboxyamino)nonanoate (R12933, EC 6.3.3.3). Catalysed by dethiobiotin synthetase: bioD.
- 3-Oxopimeloyl-CoA <=> Glutaryl-CoA. 3-Oxopimeloyl-CoA + CoA <=> Glutaryl-CoA + Acetyl-CoA (R05586, EC 2.3.1.16). Catalysed by acetyl-CoA acyltransferase: FV141_05875.
- Biotin <=> Biotinyl-5'-AMP. ATP + Biotin <=> Diphosphate + Biotinyl-5'-AMP (R01074, EC 6.3.4.15). Catalysed by BirA family transcriptional regulator, biotin operon repressor / biotin---[acetyl-CoA-carboxylase] ligase: FV141_09490.
- Biotinyl-5'-AMP <=> Holo-[carboxylase]. Biotinyl-5'-AMP + Apo-[carboxylase] <=> AMP + Holo-[carboxylase] (R05145, EC 6.3.4.15). Catalysed by BirA family transcriptional regulator, biotin operon repressor / biotin---[acetyl-CoA-carboxylase] ligase: FV141_09490.
- HCO3- <=> CO2. HCO3- + H+ <=> CO2 + H2O (R10092, EC 4.2.1.1). Catalysed by carbonic anhydrase: FV141_03380.
- ADP-glucose <=> alpha-Maltose 1-phosphate. ADP-glucose + D-Glucose 1-phosphate <=> ADP + alpha-Maltose 1-phosphate (R11530, EC 2.4.1.342). Catalysed by alpha-maltose-1-phosphate synthase: glgA (FV141_06830).
- alpha-Maltose 1-phosphate <=> Amylose. alpha-Maltose 1-phosphate + Amylose(n) <=> Orthophosphate + Amylose(n+2) (R09994, EC 2.4.99.16). Catalysed by starch synthase (maltosyl-transferring): FV141_04365.
- Starch <=> Dextrin. Starch <=> Dextrin + Maltose (R02112, EC 3.2.1.1). Catalysed by maltose alpha-D-glucosyltransferase / alpha-amylase: treS (FV141_04360).
- Maltodextrin <=> Maltose. Maltodextrin + H2O <=> Maltose (R11262, EC 3.2.1.1). Catalysed by maltose alpha-D-glucosyltransferase / alpha-amylase: treS.
- Maltose <=> D-Glucose. Maltose + H2O <=> 2 D-Glucose (R00028, EC 3.2.1.20). Catalysed by alpha-glucosidase: FV141_04680.
- Maltose <=> alpha,alpha-Trehalose (R01557, EC 5.4.99.16). Catalysed by maltose alpha-D-glucosyltransferase / alpha-amylase: treS.
- Maltose <=> D-Glucose. Amylose + n D-Glucose <=> n Maltose (R05196, EC 2.4.1.25). Catalysed by 4-alpha-glucanotransferase: malQ.
- 4a-Hydroxytetrahydrobiopterin <=> Dihydrobiopterin. 4a-Hydroxytetrahydrobiopterin <=> Dihydrobiopterin + H2O (R04734, EC 4.2.1.96). Catalysed by 4a-hydroxytetrahydrobiopterin dehydratase: FV141_08000.
- Tetrahydrobiopterin <=> 7,8-Dihydrobiopterin. Tetrahydrobiopterin + NADP+ <=> 7,8-Dihydrobiopterin + NADPH + H+ (R11765, EC 1.5.1.3). Catalysed by dihydrofolate reductase: FV141_04915.
- L-2,4-Diaminobutanoate <=> 1,3-Diaminopropane. L-2,4-Diaminobutanoate <=> 1,3-Diaminopropane + CO2 (R07650, EC 4.1.1.86). Catalysed by L-2,4-diaminobutyrate decarboxylase: FV141_03420.
- Sphinganine <=> Dihydroceramide. Dihydroceramide + H2O <=> Fatty acid + Sphinganine (R06518, EC 3.5.1.23). Catalysed by neutral ceramidase: FV141_02440.
- Phytosphingosine <=> Phytoceramide. Phytoceramide + H2O <=> Fatty acid + Phytosphingosine (R06528, EC 3.5.1.23). Catalysed by neutral ceramidase: FV141_02440.
- Reduced FMN <=> FMN. Reduced FMN + NADP+ <=> FMN + NADPH + H+ (R05706, EC 1.5.1.38). Catalysed by FMN reductase: FV141_06675.
- Formaldehyde <=> Formate. Formaldehyde + NAD+ + H2O <=> Formate + NADH + H+ (R00604, EC 1.2.1.46). Catalysed by glutathione-independent formaldehyde dehydrogenase: FV141_13650.
- 5-Oxoproline <=> L-Glutamate. ATP + 5-Oxoproline + 2 H2O <=> ADP + Orthophosphate + L-Glutamate (R00251, EC 3.5.2.9). Catalysed by 5-oxoprolinase (ATP-hydrolysing) subunit A: FV141_03695.
- Propanoate <=> Propanoyl-CoA. ATP + Propanoate + CoA <=> AMP + Diphosphate + Propanoyl-CoA (R00925, EC 6.2.1.1, 6.2.1.17). Catalysed by acetyl-CoA synthetase: FV141_12055, acs; propionyl-CoA synthetase: FV141_08670.
- Propanoate <=> Propanoyl phosphate. ATP + Propanoate <=> ADP + Propanoyl phosphate (R01353, EC 2.7.2.1). Catalysed by acetate kinase: FV141_01515.
- D-Tagatose 6-phosphate <=> D-Tagatose 1,6-bisphosphate. D-Tagatose 6-phosphate + ATP <=> D-Tagatose 1,6-bisphosphate + ADP (R03236, EC 2.7.1.11). Catalysed by ATP-dependent phosphofructokinase / diphosphate-dependent phosphofructokinase: FV141_02130.
- myo-Inositol 4-phosphate <=> myo-Inositol. myo-Inositol 4-phosphate + H2O <=> myo-Inositol + Orthophosphate (R01186, EC 3.1.3.25). Catalysed by myo-inositol-1(or 4)-monophosphatase: FV141_05750.
- 3,4-Dihydroxymandelaldehyde <=> 3,4-Dihydroxyphenylethyleneglycol. 3,4-Dihydroxyphenylethyleneglycol + NAD+ <=> 3,4-Dihydroxymandelaldehyde + NADH + H+ (R04880, EC 1.1.1.1). Catalysed by alcohol dehydrogenase, propanol-preferring: adhP.
- L-Glutamate 5-semialdehyde <=> L-Glutamate. L-Glutamate 5-semialdehyde + NAD+ + H2O <=> L-Glutamate + NADH + H+ (R00245, EC 1.2.1.88). Catalysed by RHH-type transcriptional regulator, proline utilization regulon repressor / proline dehydrogenase / delta 1-pyrroline-5-carboxylate dehydrogenase: FV141_12665.
- sn-Glycerol 3-phosphate <=> Glycerol. sn-Glycerol 3-phosphate + H2O <=> Glycerol + Orthophosphate (R00841, EC 3.1.3.21). Catalysed by glycerol-1-phosphatase: FV141_07750.
- sn-Glycerol 3-phosphate <=> Glycerone phosphate. sn-Glycerol 3-phosphate + NAD+ <=> Glycerone phosphate + NADH + H+ (R00842, EC 1.1.1.94). Catalysed by glycerol-3-phosphate dehydrogenase (NAD(P)+): FV141_08950.
- sn-Glycerol 3-phosphate <=> Glycerone phosphate. sn-Glycerol 3-phosphate + NADP+ <=> Glycerone phosphate + NADPH + H+ (R00844, EC 1.1.1.94). Catalysed by glycerol-3-phosphate dehydrogenase (NAD(P)+): FV141_08950.
- sn-Glycerol 3-phosphate <=> Glycerol. ATP + Glycerol <=> ADP + sn-Glycerol 3-phosphate (R00847, EC 2.7.1.30). Catalysed by glycerol kinase: glpK (FV141_01865).
- sn-Glycerol 3-phosphate <=> Glycerone phosphate. sn-Glycerol 3-phosphate + FAD <=> Glycerone phosphate + FADH2 (R00848, EC 1.1.5.3). Catalysed by glycerol-3-phosphate dehydrogenase: FV141_01855.
- 1,2-Diacyl-sn-glycerol <=> Phosphatidate. ATP + 1,2-Diacyl-sn-glycerol <=> ADP + Phosphatidate (R02240, EC 2.7.1.107). Catalysed by diacylglycerol kinase (ATP): FV141_01020.
- CDP-diacylglycerol <=> Phosphatidylglycerophosphate. CDP-diacylglycerol + sn-Glycerol 3-phosphate <=> CMP + Phosphatidylglycerophosphate (R01801, EC 2.7.8.5). Catalysed by CDP-diacylglycerol---glycerol-3-phosphate 3-phosphatidyltransferase: FV141_02425, pgsA (FV141_04960), FV141_06110.
- CDP-diacylglycerol + Phosphatidylglycerol <=> Cardiolipin. Phosphatidylglycerol + CDP-diacylglycerol <=> Cardiolipin + CMP (R02030, EC 2.7.8.41). Catalysed by cardiolipin synthase (CMP-forming): FV141_06280.
- D-Glucose 6-phosphate <=> D-Glucose. ATP + D-Glucose <=> ADP + D-Glucose 6-phosphate (R00299, EC 2.7.1.2). Catalysed by glucokinase: FV141_05490, FV141_05495.
- D-Glucose 6-phosphate <=> D-Fructose 6-phosphate (R00771, EC 5.3.1.9). Catalysed by glucose-6-phosphate isomerase: FV141_06985; glucose/mannose-6-phosphate isomerase: FV141_09295.
- D-Glucose 6-phosphate <=> 1D-myo-Inositol 3-phosphate (R07324, EC 5.5.1.4). Catalysed by myo-inositol-1-phosphate synthase: FV141_13770.
- D-Ornithine <=> D-Arginine. D-Arginine + H2O <=> D-Ornithine + Urea (R02458, EC 3.5.3.10). Catalysed by guanidinobutyrase / D-arginase: speB (FV141_12380).
- Cys-Gly <=> Glycine + L-Cysteine. Cys-Gly + H2O <=> L-Cysteine + Glycine (R00899, EC 3.4.11.1, 3.4.11.2). Catalysed by leucyl aminopeptidase: FV141_05360; aminopeptidase N: pepN (FV141_02975), pepN (FV141_04700), pepN (FV141_10770).
- R-S-Cysteinylglycine <=> S-Substituted L-cysteine. R-S-Cysteinylglycine + H2O <=> S-Substituted L-cysteine + Glycine (R04951, EC 3.4.11.1, 3.4.11.2). Catalysed by leucyl aminopeptidase: FV141_05360; aminopeptidase N: pepN.
- Nitroalkane <=> Nitrite. Ethylnitronate + Oxygen + Reduced FMN <=> Acetaldehyde + Nitrite + FMN + H2O (R00025, EC 1.13.12.16). Catalysed by nitronate monooxygenase: FV141_13195.
- L-Asparagine <=> L-Aspartate. L-Asparagine + H2O <=> L-Aspartate + Ammonia (R00485, EC 3.5.1.1). Catalysed by L-asparaginase: FV141_07685.
- ITP <=> IMP. ITP + H2O <=> IMP + Diphosphate (R00720, EC 3.6.1.66). Catalysed by XTP/dITP diphosphohydrolase: rdgB.
- ITP <=> IDP. ATP + IDP <=> ADP + ITP (R00722, EC 2.7.4.6). Catalysed by nucleoside-diphosphate kinase: FV141_04785.
- Ethanol <=> Acetaldehyde. Ethanol + NADP+ <=> Acetaldehyde + NADPH + H+ (R00746, EC 1.1.1.2). Catalysed by alcohol dehydrogenase (NADP+): FV141_13765.
- Ethanol <=> Acetaldehyde. Ethanol + NAD+ <=> Acetaldehyde + NADH + H+ (R00754, EC 1.1.1.1). Catalysed by alcohol dehydrogenase, propanol-preferring: adhP.
- Mannitol <=> D-Fructose. Mannitol + NAD+ <=> D-Fructose + NADH + H+ (R00868, EC 1.1.1.67). Catalysed by mannitol 2-dehydrogenase: FV141_07875.
- D-Sorbitol <=> D-Fructose. D-Sorbitol + NAD+ <=> D-Fructose + NADH + H+ (R00875, EC 1.1.1.14). Catalysed by L-iditol 2-dehydrogenase: FV141_07870.
- Dolichyl phosphate D-mannose <=> GDP-mannose + Dolichyl phosphate. GDP-mannose + Dolichyl phosphate <=> GDP + Dolichyl phosphate D-mannose (R01009, EC 2.4.1.83). Catalysed by dolichol-phosphate mannosyltransferase: FV141_12610.
- D-Ribose <=> D-Ribose 5-phosphate. ATP + D-Ribose <=> ADP + D-Ribose 5-phosphate (R01051, EC 2.7.1.15). Catalysed by ribokinase: FV141_10315.
- O-Acetyl-L-homoserine <=> L-Homocysteine. O-Acetyl-L-homoserine + Hydrogen sulfide <=> L-Homocysteine + Acetate (R01287, EC 2.5.1.49). Catalysed by O-acetylhomoserine (thiol)-lyase: FV141_06090.
- D-Xylose <=> Xylitol. Xylitol + Oxygen <=> D-Xylose + Hydrogen peroxide (R07152, EC 1.1.3.41). Catalysed by alditol oxidase: FV141_00960.
- Cob(I)alamin <=> Cobamide coenzyme. ATP + Cob(I)alamin <=> Triphosphate + Cobamide coenzyme (R01492, EC 2.5.1.17). Catalysed by cob(I)alamin adenosyltransferase: FV141_04235; cob(I)alamin adenosyltransferase: cobO.
- Deoxycytidine <=> dCMP. dCMP + H2O <=> Deoxycytidine + Orthophosphate (R01664, EC 3.1.3.5). Catalysed by 5'-nucleotidase: FV141_02170; 5'-nucleotidase: FV141_09975.
- Pyridoxal <=> Pyridoxine. Pyridoxine + NADP+ <=> Pyridoxal + NADPH + H+ (R01708, EC 1.1.1.65). Catalysed by pyridoxine 4-dehydrogenase: FV141_02435.
- Pyridoxal <=> Pyridoxamine. Pyridoxamine + H2O + Oxygen <=> Pyridoxal + Ammonia + Hydrogen peroxide (R01710, EC 1.4.3.5). Catalysed by pyridoxamine 5'-phosphate oxidase: pdxH.
- Pyridoxal <=> Pyridoxine. Pyridoxine + Oxygen <=> Pyridoxal + Hydrogen peroxide (R01711, EC 1.4.3.5). Catalysed by pyridoxamine 5'-phosphate oxidase: pdxH.
- (R)-S-Lactoylglutathione <=> (R)-Lactate. (R)-S-Lactoylglutathione + H2O <=> Glutathione + (R)-Lactate (R01736, EC 3.1.2.6). Catalysed by hydroxyacylglutathione hydrolase: FV141_06190, FV141_13480.
- O-Acetyl-L-homoserine <=> L-Homoserine. Acetyl-CoA + L-Homoserine <=> CoA + O-Acetyl-L-homoserine (R01776, EC 2.3.1.31). Catalysed by homoserine O-acetyltransferase/O-succinyltransferase: FV141_05170.
- O-Acetyl-L-homoserine <=> L-Homocysteine. O-Acetyl-L-homoserine + Thiosulfate + Thioredoxin + H+ <=> L-Homocysteine + Sulfite + Thioredoxin disulfide + Acetate (R02026). Catalysed by cystathionine gamma-synthase: FV141_08945, FV141_10310; O-acetylhomoserine (thiol)-lyase: FV141_06090.
- Mannitol <=> D-Mannitol 1-phosphate. D-Mannitol 1-phosphate + H2O <=> Mannitol + Orthophosphate (R02167, EC 3.1.3.22). Catalysed by mannitol-1-/sugar-/sorbitol-6-phosphatase: FV141_03630.
- Nicotinamide-beta-riboside <=> Nicotinamide. Nicotinamide-beta-riboside + Orthophosphate <=> Nicotinamide + alpha-D-Ribose 1-phosphate (R02294, EC 2.4.2.1). Catalysed by purine-nucleoside phosphorylase: FV141_09640, FV141_13830.
- Nicotinamide-beta-riboside <=> Nicotinamide D-ribonucleotide. Nicotinamide D-ribonucleotide + H2O <=> Nicotinamide-beta-riboside + Orthophosphate (R02323, EC 3.1.3.5). Catalysed by 5'-nucleotidase: FV141_02170; 5'-nucleotidase: FV141_09975.
- Nicotinamide D-ribonucleotide <=> NAD+. NAD+ + H2O <=> AMP + Nicotinamide D-ribonucleotide (R00103, EC 3.6.1.22). Catalysed by NAD+ diphosphatase: nudC.
- Nicotinamide D-ribonucleotide <=> NAD+. ATP + Nicotinamide D-ribonucleotide <=> Diphosphate + NAD+ (R00137, EC 2.7.7.18). Catalysed by nicotinate-nucleotide adenylyltransferase: FV141_08410.
- Nicotinamide D-ribonucleotide <=> Nicotinate D-ribonucleotide. Nicotinamide D-ribonucleotide + H2O <=> Nicotinate D-ribonucleotide + Ammonia (R02322, EC 3.5.1.42). Catalysed by nicotinamide-nucleotide amidase: FV141_04965.
- Deoxycytidine <=> Deoxyuridine. Deoxycytidine + H2O <=> Deoxyuridine + Ammonia (R02485, EC 3.5.4.5). Catalysed by cytidine deaminase: FV141_09705.
- Deoxyuridine <=> dUMP. ATP + Deoxyuridine <=> ADP + dUMP (R02099, EC 2.7.1.21). Catalysed by thymidine kinase: FV141_05725.
- Deoxyuridine <=> dUMP. dUMP + H2O <=> Deoxyuridine + Orthophosphate (R02102, EC 3.1.3.5). Catalysed by 5'-nucleotidase: FV141_02170; 5'-nucleotidase: FV141_09975.
- Deoxyuridine <=> Uracil. Deoxyuridine + Orthophosphate <=> Uracil + 2-Deoxy-D-ribose 1-phosphate (R02484, EC 2.4.2.4, 2.4.2.1). Catalysed by thymidine phosphorylase: FV141_09700; purine-nucleoside phosphorylase: FV141_09640, FV141_13830.
- beta-D-Fructose 6-phosphate <=> alpha-D-Glucose 6-phosphate. alpha-D-Glucose 6-phosphate <=> beta-D-Fructose 6-phosphate (R02740, EC 5.3.1.9). Catalysed by glucose-6-phosphate isomerase: FV141_06985; glucose/mannose-6-phosphate isomerase: FV141_09295.
- 2-Deoxy-D-ribose 5-phosphate <=> D-Glyceraldehyde 3-phosphate. 2-Deoxy-D-ribose 5-phosphate <=> D-Glyceraldehyde 3-phosphate + Acetaldehyde (R01066, EC 4.1.2.4). Catalysed by deoxyribose-phosphate aldolase: FV141_09290.
- 2-Deoxy-D-ribose 5-phosphate <=> Deoxyribose. 2-Deoxy-D-ribose 5-phosphate + ADP <=> Deoxyribose + ATP (R02750, EC 2.7.1.15). Catalysed by ribokinase: FV141_10315.
- 3-Oxoacyl-[acyl-carrier protein] <=> (3R)-3-Hydroxyacyl-[acyl-carrier protein]. (3R)-3-Hydroxyacyl-[acyl-carrier protein] + NADP+ <=> 3-Oxoacyl-[acyl-carrier protein] + NADPH + H+ (R02767, EC 1.1.1.100). Catalysed by 3-oxoacyl-[acyl-carrier protein] reductase: FV141_00050, FV141_02985, FV141_03050, FV141_06865, FV141_06885, FV141_09375.
- UDP-N-acetylmuramoyl-L-alanine <=> UDP-N-acetylmuramoyl-L-alanyl-D-glutamate. ATP + UDP-N-acetylmuramoyl-L-alanine + D-Glutamate <=> ADP + Orthophosphate + UDP-N-acetylmuramoyl-L-alanyl-D-glutamate (R02783, EC 6.3.2.9). Catalysed by UDP-N-acetylmuramoylalanine--D-glutamate ligase: FV141_05230.
- UDP-N-acetylmuramoyl-L-alanyl-gamma-D-glutamyl-L-lysine <=> UDPMurNAc(oyl-L-Ala-D-gamma-Glu-L-Lys-D-Ala-D-Ala). ATP + UDP-N-acetylmuramoyl-L-alanyl-gamma-D-glutamyl-L-lysine + D-Alanyl-D-alanine <=> ADP + Orthophosphate + UDPMurNAc(oyl-L-Ala-D-gamma-Glu-L-Lys-D-Ala-D-Ala) (R04573, EC 6.3.2.10). Catalysed by UDP-N-acetylmuramoyl-tripeptide--D-alanyl-D-alanine ligase: FV141_05220.
- UDPMurNAc(oyl-L-Ala-D-gamma-Glu-L-Lys-D-Ala-D-Ala) <=> MurAc(oyl-L-Ala-D-gamma-Glu-L-Lys-D-Ala-D-Ala)-diphospho-undecaprenol. UDPMurNAc(oyl-L-Ala-D-gamma-Glu-L-Lys-D-Ala-D-Ala) + di-trans,poly-cis-Undecaprenyl phosphate <=> UMP + MurAc(oyl-L-Ala-D-gamma-Glu-L-Lys-D-Ala-D-Ala)-diphospho-undecaprenol (R05629, EC 2.7.8.13). Catalysed by phospho-N-acetylmuramoyl-pentapeptide-transferase: FV141_05225.
- MurAc(oyl-L-Ala-D-gamma-Glu-L-Lys-D-Ala-D-Ala)-diphospho-undecaprenol <=> Undecaprenyl-diphospho-N-acetylmuramoyl-(N-acetylglucosamine)-L-alanyl-gamma-D-glutamyl-L-lysyl-D-alanyl-D-alanine. MurAc(oyl-L-Ala-D-gamma-Glu-L-Lys-D-Ala-D-Ala)-diphospho-undecaprenol + UDP-N-acetyl-alpha-D-glucosamine <=> Undecaprenyl-diphospho-N-acetylmuramoyl-(N-acetylglucosamine)-L-alanyl-gamma-D-glutamyl-L-lysyl-D-alanyl-D-alanine + UDP (R05662, EC 2.4.1.227). Catalysed by UDP-N-acetylglucosamine--N-acetylmuramyl-(pentapeptide) pyrophosphoryl-undecaprenol N-acetylglucosamine transferase: murG.
- Undecaprenyl-diphospho-N-acetylmuramoyl-(N-acetylglucosamine)-L-alanyl-gamma-D-glutamyl-L-lysyl-D-alanyl-D-alanine <=> Undecaprenyl-diphospho-N-acetylmuramoyl-(N-acetylglucosamine)-L-alanyl-D-isoglutaminyl-L-lysyl-D-alanyl-D-alanine. ATP + Undecaprenyl-diphospho-N-acetylmuramoyl-(N-acetylglucosamine)-L-alanyl-gamma-D-glutamyl-L-lysyl-D-alanyl-D-alanine + Ammonia <=> ADP + Orthophosphate + Undecaprenyl-diphospho-N-acetylmuramoyl-(N-acetylglucosamine)-L-alanyl-D-isoglutaminyl-L-lysyl-D-alanyl-D-alanine (R05030, EC 6.3.5.13). Catalysed by lipid II isoglutaminyl synthase (glutamine-hydrolysing): FV141_10115; lipid II isoglutaminyl synthase (glutamine-hydrolysing): FV141_10120.
- XTP <=> Xanthosine 5'-phosphate. XTP + H2O <=> Xanthosine 5'-phosphate + Diphosphate (R02720, EC 3.6.1.66). Catalysed by XTP/dITP diphosphohydrolase: rdgB.
- Pantetheine <=> Pantetheine 4'-phosphate. ATP + Pantetheine <=> ADP + Pantetheine 4'-phosphate (R02971, EC 2.7.1.33). Catalysed by type I pantothenate kinase: FV141_10255.
- 3-Mercaptolactate <=> Mercaptopyruvate. 3-Mercaptolactate + NAD+ <=> Mercaptopyruvate + NADH + H+ (R03104, EC 1.1.1.27). Catalysed by L-lactate dehydrogenase: FV141_03625.
- UDP-N-acetylmuramoyl-L-alanine <=> UDP-N-acetylmuramate. ATP + UDP-N-acetylmuramate + L-Alanine <=> ADP + Orthophosphate + UDP-N-acetylmuramoyl-L-alanine (R03193, EC 6.3.2.8). Catalysed by UDP-N-acetylmuramate--alanine ligase: FV141_05245.
- O-Acetyl-L-homoserine <=> L-Cystathionine. O-Acetyl-L-homoserine + L-Cysteine <=> L-Cystathionine + Acetate (R03217, EC 2.5.1.48). Catalysed by cystathionine gamma-synthase: FV141_08945, FV141_10310.
- Carbamate <=> Carbamoyl phosphate. ATP + Carbamate <=> ADP + Carbamoyl phosphate (R01395, EC 6.3.5.5). Catalysed by carbamoyl-phosphate synthase large subunit: carB; carbamoyl-phosphate synthase small subunit: carA.
- D-Allose 6-phosphate <=> D-Allulose 6-phosphate (R09030, EC 5.3.1.6). Catalysed by ribose 5-phosphate isomerase B: FV141_00330, FV141_04705.
- L-Selenocysteine <=> L-Alanine + Hydrogen selenide. L-Selenocysteine + Reduced acceptor <=> Hydrogen selenide + L-Alanine + Acceptor (R03599, EC 4.4.1.16). Catalysed by cysteine desulfurase / selenocysteine lyase: FV141_06915.
- Hydrogen selenide <=> Selenophosphoric acid. ATP + Hydrogen selenide + H2O <=> AMP + Selenophosphoric acid + Orthophosphate (R03595, EC 2.7.9.3). Catalysed by selenide, water dikinase: selD (FV141_01970).
- Selenophosphoric acid <=> L-Selenocysteinyl-tRNA(Sec). L-Seryl-tRNA(Sec) + Selenophosphoric acid <=> L-Selenocysteinyl-tRNA(Sec) + Orthophosphate (R08219, EC 2.9.1.1). Catalysed by L-seryl-tRNA(Ser) seleniumtransferase: FV141_01980.
- Phylloquinone <=> Phylloquinol. Phylloquinone + NADH + H+ <=> Phylloquinol + NAD+ (R03816, EC 1.6.5.2). Catalysed by NAD(P)H dehydrogenase (quinone): FV141_13585.
- Glutaminyl-tRNA <=> L-Glutamyl-tRNA(Gln). Glutaminyl-tRNA + L-Glutamate + Orthophosphate + ADP <=> L-Glutamyl-tRNA(Gln) + L-Glutamine + ATP + H2O (R03905, EC 6.3.5.7). Catalysed by aspartyl-tRNA(Asn)/glutamyl-tRNA(Gln) amidotransferase subunit A: gatA (FV141_04445); aspartyl-tRNA(Asn)/glutamyl-tRNA(Gln) amidotransferase subunit B: gatB (FV141_04450); aspartyl-tRNA(Asn)/glutamyl-tRNA(Gln) amidotransferase subunit C: gatC (FV141_04440).
- 3-Hydroxyisovaleryl-CoA <=> 3-Methylcrotonyl-CoA. 3-Hydroxyisovaleryl-CoA <=> 3-Methylcrotonyl-CoA + H2O (R04137, EC 4.2.1.17). Catalysed by enoyl-CoA hydratase: FV141_04390.
- (2S,3S)-3-Hydroxy-2-methylbutanoyl-CoA <=> 2-Methylbut-2-enoyl-CoA. (2S,3S)-3-Hydroxy-2-methylbutanoyl-CoA <=> 2-Methylbut-2-enoyl-CoA + H2O (R04204, EC 4.2.1.17). Catalysed by enoyl-CoA hydratase: FV141_04390.
- 2-Methylbut-2-enoyl-CoA <=> (S)-2-Methylbutanoyl-CoA. (S)-2-Methylbutanoyl-CoA + Acceptor <=> 2-Methylbut-2-enoyl-CoA + Reduced acceptor (R03172, EC 1.3.8.5, 1.3.8.7). Catalysed by acyl-CoA dehydrogenase: FV141_01390, FV141_08380; short-chain 2-methylacyl-CoA dehydrogenase: FV141_02650.
- Phenylpropanoate <=> cis-3-(Carboxy-ethyl)-3,5-cyclo-hexadiene-1,2-diol. Phenylpropanoate + Oxygen + NADH + H+ <=> cis-3-(Carboxy-ethyl)-3,5-cyclo-hexadiene-1,2-diol + NAD+ (R06782, EC 1.14.12.19). Catalysed by 3-phenylpropionate/trans-cinnamate dioxygenase ferredoxin component: FV141_06925.
- L-Selenocysteine <=> L-Selenocystathionine. O-Phosphorylhomoserine + L-Selenocysteine <=> L-Selenocystathionine + Orthophosphate (R04944, EC 2.5.1.48). Catalysed by cystathionine gamma-synthase: FV141_08945, FV141_10310.
- Selenohomocysteine <=> L-Selenomethionine. Selenohomocysteine + 5-Methyltetrahydropteroyltri-L-glutamate <=> L-Selenomethionine + Tetrahydropteroyltri-L-glutamate (R09365, EC 2.1.1.13). Catalysed by 5-methyltetrahydrofolate--homocysteine methyltransferase: metH.
- L-Selenomethionine <=> Selenomethionyl-tRNA(Met). ATP + L-Selenomethionine + tRNA(Met) <=> AMP + Diphosphate + Selenomethionyl-tRNA(Met) (R04773, EC 6.1.1.10). Catalysed by methionyl-tRNA synthetase: metG (FV141_10540).
- L-Selenocysteine <=> L-Selenocystathionine. O-Succinyl-L-homoserine + L-Selenocysteine <=> L-Selenocystathionine + Succinate (R04946, EC 2.5.1.48). Catalysed by cystathionine gamma-synthase: FV141_08945, FV141_10310.
- trans-3-Chloroallyl aldehyde <=> trans-3-Chloro-2-propene-1-ol. trans-3-Chloro-2-propene-1-ol + NAD+ <=> trans-3-Chloroallyl aldehyde + NADH + H+ (R05233, EC 1.1.1.1). Catalysed by alcohol dehydrogenase, propanol-preferring: adhP.
- cis-3-Chloroallyl aldehyde <=> cis-3-Chloro-2-propene-1-ol. cis-3-Chloro-2-propene-1-ol + NAD+ <=> cis-3-Chloroallyl aldehyde + NADH + H+ (R05234, EC 1.1.1.1). Catalysed by alcohol dehydrogenase, propanol-preferring: adhP.
- Chloroacetic acid <=> Glycolate. Chloroacetic acid + H2O <=> Glycolate + Hydrochloric acid (R05287, EC 3.8.1.2). Catalysed by 2-haloacid dehalogenase: FV141_07495.
- Adipate semialdehyde <=> Adipate. Adipate semialdehyde + NADP+ + H2O <=> Adipate + NADPH + H+ (R05099, EC 1.2.1.4). Catalysed by NADP-dependent aldehyde dehydrogenase: FV141_11200.
- Cobalt-precorrin 3 <=> Cobalt-precorrin 4. Cobalt-precorrin 3 + S-Adenosyl-L-methionine <=> Cobalt-precorrin 4 + S-Adenosyl-L-homocysteine (R05809, EC 2.1.1.131). Catalysed by precorrin-2 C20-methyltransferase / precorrin-3B C17-methyltransferase: cobJ.
- L-Allothreonine <=> Glycine. L-Allothreonine <=> Glycine + Acetaldehyde (R06171, EC 4.1.2.48). Catalysed by threonine aldolase: FV141_08480.
- (S)-2-Aminobutanoate <=> 2-Oxobutanoate. (S)-2-Aminobutanoate + 2-Oxoglutarate <=> 2-Oxobutanoate + L-Glutamate (R10991, EC 2.6.1.42). Catalysed by branched-chain amino acid aminotransferase: FV141_04505, FV141_06040.
- Acyl-[acyl-carrier protein] + Malonyl-[acyl-carrier protein] <=> 3-Oxoacyl-[acyl-carrier protein] + CO2 + Acyl-carrier protein (R02768, EC 2.3.1.179). Catalysed by 3-oxoacyl-[acyl-carrier-protein] synthase II: fabF.

[Other genes on the map]
- atpB (FV141_04185): F0F1 ATP synthase subunit A [K02108]
- FV141_04195: F0F1 ATP synthase subunit B [K02109]
- atpE (FV141_04190): ATP synthase F0 subunit C [K02110]
- FV141_04205: F0F1 ATP synthase subunit alpha [K02111; EC 7.1.2.2, 7.2.2.1]
- atpD (FV141_04215): F0F1 ATP synthase subunit beta [K02112; EC 7.1.2.2, 7.2.2.1]
- FV141_04200: F0F1 ATP synthase subunit delta [K02113]
- FV141_04225: F0F1 ATP synthase subunit epsilon [K02114]
- FV141_04210: F0F1 ATP synthase subunit gamma [K02115]
- ctaD (FV141_05415): cytochrome c oxidase subunit I [K02274; EC 7.1.1.9]
- coxB (FV141_05410): cytochrome c oxidase subunit II [K02275; EC 7.1.1.9]
- FV141_05450: heme-copper oxidase subunit III [K02276; EC 7.1.1.9]
- FV141_05215: penicillin-binding protein 2 [K03587; EC 3.4.16.4]
- FV141_00785: NAD(P)/FAD-dependent oxidoreductase [K03885; EC 1.6.5.9]
- FV141_04005: NAD(P)/FAD-dependent oxidoreductase [K03885; EC 1.6.5.9]
- FV141_05445: c-type cytochrome [K03889; EC 7.1.1.8]
- FV141_05440: Rieske 2Fe-2S domain-containing protein [K03890; EC 7.1.1.8]
- FV141_05435: cytochrome bc complex cytochrome b subunit [K03891; EC 7.1.1.8]
- FV141_14060: penicillin-binding protein 2 [K05364]
- FV141_04815: penicillin-binding protein [K05515; EC 3.4.16.4]
- dacB (FV141_12005): D-alanyl-D-alanine carboxypeptidase/D-alanyl-D-alanine-endopeptidase [K07259; EC 3.4.16.4, 3.4.21.-]
- FV141_00510: M15 family metallopeptidase [K07260; EC 3.4.17.14]
- FV141_00955: hypothetical protein [K07260; EC 3.4.17.14]
- FV141_06375: hypothetical protein [K07260; EC 3.4.17.14]
- FV141_14165: M15 family metallopeptidase [K07260; EC 3.4.17.14]
- FV141_04900: fatty acid desaturase [K22769; EC 1.14.19.-]
- FV141_12720: acyl-CoA desaturase [K22769; EC 1.14.19.-]
- FV141_04895: ferredoxin reductase [K22770]
- FV141_12715: ferredoxin reductase [K22770]
- FV141_06770: glucose 1-dehydrogenase [K22969; EC 1.1.1.47]
- FV141_05420: cytochrome c oxidase subunit 4 [K27109; EC 7.1.1.9]

The pathway described above: Metabolic pathways - Dermacoccus abyssi
KEGG pathway day01100

[Modules complete in this genome]
- Valine/isoleucine biosynthesis, pyruvate => valine / 2-oxobutanoate => isoleucine (M00019)
- Serine biosynthesis, glycerate-3P => serine (M00020)
- Cysteine biosynthesis, serine => cysteine (M00021)
- Shikimate pathway, phosphoenolpyruvate + erythrose-4P => chorismate (M00022)
- C10-C20 isoprenoid biosynthesis, bacteria (M00364)
- C10-C20 isoprenoid biosynthesis, archaea (M00365)
- Histidine biosynthesis, PRPP => histidine (M00026)
- Ornithine biosynthesis, glutamate => ornithine (M00028)
- De novo purine biosynthesis, PRPP + glutamine => IMP (M00048)
- Adenine ribonucleotide biosynthesis, IMP => ADP,ATP (M00049)
- Guanine ribonucleotide biosynthesis, IMP => GDP,GTP (M00050)
- Pyrimidine ribonucleotide biosynthesis, UMP => UDP/UTP,CDP/CTP (M00052)
- beta-Oxidation, acyl-CoA synthesis (M00086)
- C1-unit interconversion, prokaryotes (M00140)
- Citrate cycle, first carbon oxidation, oxaloacetate => 2-oxoglutarate (M00010)
- Citrate cycle, second carbon oxidation, 2-oxoglutarate => oxaloacetate (M00011)
- Glyoxylate cycle (M00012)
- Glycolysis, core module involving three-carbon compounds (M00002)
- Gluconeogenesis, oxaloacetate => fructose-6P (M00003)
- Pentose phosphate pathway (Pentose phosphate cycle) (M00004)
- PRPP biosynthesis, ribose-5P => PRPP (M00005)
- Pentose phosphate pathway, oxidative phase, glucose-6P => ribulose-5P (M00006)
- Glycolysis (Embden-Meyerhof pathway), glucose => pyruvate (M00001)
- Pantothenate biosynthesis, valine/L-aspartate => pantothenate (M00119)
- Pentose phosphate pathway, non-oxidative phase, fructose-6P => ribose-5P (M00007)
- Citrate cycle (TCA cycle, Krebs cycle) (M00009)
- Proline biosynthesis, glutamate => proline (M00015)
- Lysine biosynthesis, succinyl-DAP pathway, aspartate => lysine (M00016)
- Threonine biosynthesis, aspartate => homoserine => threonine (M00018)
- Coenzyme A biosynthesis, pantothenate => CoA (M00120)
- Cobalamin biosynthesis, cobyrinate a,c-diamide => cobalamin (M00122)
- Biotin biosynthesis, pimeloyl-ACP/CoA => biotin (M00123)
- C5 isoprenoid biosynthesis, non-mevalonate pathway (M00096)
- Lycopene biosynthesis, geranylgeranyl-PP => lycopene (M00097)
- Assimilatory sulfate reduction, sulfate => H2S (M00176)
- Cytochrome bc1 complex respiratory unit (M00151)
- Cytochrome c oxidase, prokaryotes (M00155)
- UDP-Glc biosynthesis, Glc => UDP-Glc (M00549)
- Betaine biosynthesis, choline => betaine (M00555)
- Glycine cleavage system (M00621)
- Galactose degradation, Leloir pathway, galactose => alpha-D-glucose-1P (M00632)
- UDP-Gal biosynthesis, Gal => UDP-Gal (M00554)
- Isoleucine biosynthesis, threonine => 2-oxobutanoate => isoleucine (M00570)
- F-type ATPase, prokaryotes and chloroplasts (M00157)
- Phosphate acetyltransferase-acetate kinase pathway, acetyl-CoA => acetate (M00579)
- Leucine biosynthesis, 2-oxoisovalerate => 2-oxoisocaproate (M00432)
- Fatty acid biosynthesis, initiation (M00082)
- CAM (Crassulacean acid metabolism), dark (M00168)
- Pyruvate oxidation, pyruvate => acetyl-CoA (M00307)
- Arginine biosynthesis, ornithine => arginine (M00844)
- dTDP-L-Rha biosynthesis, Glc-1P => dTDP-L-Rha (M00793)
- Glycogen biosynthesis, glucose-1P => glycogen/starch (M00854)
- Lipoic acid biosynthesis, plants and bacteria, octanoyl-ACP => dihydrolipoyl-E2/H (M00881)
- Proline degradation, proline => glutamate (M00970)
- Heme biosynthesis, bacteria, glutamyl-tRNA => coproporphyrin III => heme (M00926)
- UDP-GlcNAc biosynthesis, prokaryotes, Fru-6P => UDP-GlcNAc (M00909)
- Thiamine salvage pathway, HMP/HET => TMP (M00899)
- UDP-MurNAc biosynthesis, Fru-6P => UDP-MurNAc (M00995)
- GDP-Man biosynthesis, Fru-6P => GDP-Man (M01000)

[Related pathways]
- Glycolysis / Gluconeogenesis; Citrate cycle (TCA cycle); Pentose phosphate pathway; Pentose and glucuronate interconversions; Fructose and mannose metabolism; Galactose metabolism; Fatty acid biosynthesis; Fatty acid degradation; Ubiquinone and other terpenoid-quinone biosynthesis; Oxidative phosphorylation; Arginine biosynthesis; Purine metabolism; Pyrimidine metabolism; Alanine, aspartate and glutamate metabolism; Glycine, serine and threonine metabolism; Monobactam biosynthesis; Cysteine and methionine metabolism; Valine, leucine and isoleucine degradation; Valine, leucine and isoleucine biosynthesis; Lysine biosynthesis; Lysine degradation; Arginine and proline metabolism; Carbapenem biosynthesis; Histidine metabolism; Tyrosine metabolism; Phenylalanine metabolism; Benzoate degradation; Tryptophan metabolism; Phenylalanine, tyrosine and tryptophan biosynthesis; Novobiocin biosynthesis; Phenazine biosynthesis; beta-Alanine metabolism; Taurine and hypotaurine metabolism; Selenocompound metabolism; Cyanoamino acid metabolism; D-Amino acid metabolism; Glutathione metabolism; Starch and sucrose metabolism; Other types of O-glycan biosynthesis; Mannose type O-glycan biosynthesis; Amino sugar and nucleotide sugar metabolism; Streptomycin biosynthesis; Polyketide sugar unit biosynthesis; Acarbose and validamycin biosynthesis; Lipopolysaccharide biosynthesis; O-Antigen nucleotide sugar biosynthesis; O-Antigen repeat unit biosynthesis; Exopolysaccharide biosynthesis; Peptidoglycan biosynthesis; Teichoic acid biosynthesis; Glycerolipid metabolism; Inositol phosphate metabolism; Glycerophospholipid metabolism; alpha-Linolenic acid metabolism; Sphingolipid metabolism; Pyruvate metabolism; Chloroalkane and chloroalkene degradation; Naphthalene degradation; Aminobenzoate degradation; Glyoxylate and dicarboxylate metabolism; Propanoate metabolism; Styrene degradation; Butanoate metabolism; C5-Branched dibasic acid metabolism; One carbon pool by folate; Methane metabolism; Carbon fixation by Calvin cycle; Other carbon fixation pathways; Thiamine metabolism; Riboflavin metabolism; Vitamin B6 metabolism; Nicotinate and nicotinamide metabolism; Pantothenate and CoA biosynthesis; Biotin metabolism; Lipoic acid metabolism; Folate biosynthesis; Porphyrin metabolism; Terpenoid backbone biosynthesis; Carotenoid biosynthesis; Pinene, camphor and geraniol degradation; Nitrogen metabolism; Sulfur metabolism; Caprolactam degradation; Biosynthesis of unsaturated fatty acids; Biosynthesis of enediyne antibiotics
